Membrane bioenergetics in an organism that the file does not name
Subsystem of Published model iAI549, a genome-scale metabolic model of an organism that the file does not name. It holds 1 reaction and 29 genes.
The model file names no subsystems; reactions are grouped by the subsystem or pathway that their identifiers have in BiGG, VMH, KEGG or MetaCyc, so a group may be only a fragment of its pathway.

reaction | equation | compartment | EC | gene rule | PMID
NADH4: NADH dehydrogenase Menaquinone 7 no proton | H + Menaquinone 7 + Nicotinamide adenine dinucleotide reduced => Menaquinol 7 + NAD+ | cytosol | - | (35 and 36 and 37 and 38) or (249 and 250 and 251 and 252 and 253 and 254 and 255 and 256 and 257 and 258 and 259) or 149 or (241 and 242 and 243) or 91 or (185 and 186 and 187) or (391 and 392 and 393 and 394 and 395 and 396) | -